Drug metabolism in Cutibacterium acnes HL092PA1
Subsystem of AGORA2 Cutibacterium acnes HL092PA1, a genome-scale metabolic model of Cutibacterium acnes HL092PA1, version 2.01. It holds 171 reactions and 2 genes.

- 1-hydroxy S-ibuprofen-glucuronide + H2O -> 1-hydroxy S-ibuprofen + D-glucuronate + H+ in the cytosol. 1-hydroxy S-ibuprofen beta-glucuronidase, encoded by 765086.3.601_56.peg.
- 1-OH-midazolam-glucuronide + H2O -> 1-OH-midazolam + D-glucuronate in the cytosol. 1-OH-midazolam-glucuronide beta-glucuronidase, encoded by 765086.3.601_56.peg.
- 2-hydroxy-atorvastatin-acyl-glucuronide + H2O -> 2-hydroxy-atorvastatin-acid / ortho-hydroxy-atorvastatin acid + D-glucuronate + H+ in the cytosol. 2-hydroxy-atorvastatin-acyl-glucuronide beta-glucuronidase, encoded by 765086.3.601_56.peg.
- 2-hydroxy-atorvastatin-lactone-glucuronide + H2O -> 2-hydroxy-atorvastatin-lactone / ortho-hydroxy-atorvastatin lactone + D-glucuronate in the cytosol. 2-hydroxy-atorvastatin-lactone-glucuronide beta-glucuronidase, encoded by 765086.3.601_56.peg.
- 2-hydroxy S-ibuprofen-glucuronide + H2O -> 2-hydroxy-S-ibuprofen + D-glucuronate + H+ in the cytosol. 2-hydroxy-S-ibuprofen beta-glucuronidase, encoded by 765086.3.601_56.peg.
- 2-Hydroxy Carbamazepine Glucuronide + H2O -> 2-Hydroxycarbamazepine + D-glucuronate in the cytosol. 2-Hydroxy Carbamazepine Glucuronide beta-glucuronidase, encoded by 765086.3.601_56.peg.
- 2-Hydroxymetronidazole Glucuronide + H2O -> 2-Hydroxymetronidazole + D-glucuronate in the cytosol. 2-Hydroxymetronidazole Glucuronide beta-glucuronidase, encoded by 765086.3.601_56.peg.
- 3-hydroxy S-ibuprofen-glucuronide + H2O -> 3-hydroxy S-ibuprofen + D-glucuronate + H+ in the cytosol. 3-hydroxy S-ibuprofen beta-glucuronidase, encoded by 765086.3.601_56.peg.
- 3-Hydroxy Carbamazepine Glucuronide + H2O -> 3-Hydroxycarbamazepine + D-glucuronate in the cytosol. 3-Hydroxy Carbamazepine Glucuronide beta-glucuronidase, encoded by 765086.3.601_56.peg.
- 3-Hydroxydesloratadine Glucuronide + H2O -> 3-Hydroxydesloratadine + D-glucuronate in the cytosol. 3-Hydroxydesloratadine Glucuronide beta-glucuronidase, encoded by 765086.3.601_56.peg.
- 3-Hydroxy N-Desethylamiodarone Glucuronide (3-Hydroxy_MDEA_Glc) (M15) + H2O -> 3-Hydroxy N-Desethylamiodarone (3-Hydroxy_MDEA) (M8) + D-glucuronate in the cytosol. 3-Hydroxy N-Desethylamiodarone Glucuronide (3-Hydroxy_MDEA_Glc) (M15) beta-glucuronidase, encoded by 765086.3.601_56.peg.
- 3-Hydroxymorphinan O-Glucuronide + H2O -> 3-Hydroxymorphinan + D-glucuronate in the cytosol. 3-Hydroxymorphinan O-Glucuronide beta-glucuronidase, encoded by 765086.3.601_56.peg.
- 4-Dehydroxytempol 1-O-Glucuronide + H2O -> 4-Dehydroxytempol + D-glucuronate + H+ in the cytosol. 4-Dehydroxytempol 1-O-Glucuronide beta-glucuronidase, encoded by 765086.3.601_56.peg.
- 4-OH-midazolam-glucuronide + H2O -> 4-OH-midazolam + D-glucuronate in the cytosol. 4-OH-midazolam-glucuronide beta-glucuronidase, encoded by 765086.3.601_56.peg.
- 4-Hydroxydiclofenac Glucuronide + H2O -> 4-Hydroxydiclofenac + D-glucuronate + H+ in the cytosol. 4-Hydroxydiclofenac Glucuronide beta-glucuronidase, encoded by 765086.3.601_56.peg.
- 4-Hydroxybenzyl Ketoprofen Glucuronide + H2O -> 4-Hydroxybenzyl Ketoprofen + D-glucuronate + H+ in the cytosol. 4-Hydroxybenzyl Ketoprofen Glucuronide beta-glucuronidase, encoded by 765086.3.601_56.peg.
- 4-Hydroxy Levamisole Glucuronide + H2O -> 4-Hydroxy Levamisole (M1) + D-glucuronate in the cytosol. 4-Hydroxy Levamisole Glucuronide beta-glucuronidase, encoded by 765086.3.601_56.peg.
- 4-Hydroxymethamphetamine Glucuronide + H2O -> 4-Hydroxymethamphetamine + D-glucuronate + H+ in the cytosol. 4-Hydroxymethamphetamine Glucuronide beta-glucuronidase, encoded by 765086.3.601_56.peg.
- 4-Hydroxypropranolol Glucuronide + H2O -> 4-Hydroxypropanolol + D-glucuronate in the cytosol. 4-Hydroxypropranolol Glucuronide beta-glucuronidase, encoded by 765086.3.601_56.peg.
- 4-Hydroxy Triazolam Glucuronide + H2O -> 4-Hydroxytriazolam + D-glucuronate in the cytosol. 4-Hydroxy Triazolam Glucuronide beta-glucuronidase, encoded by 765086.3.601_56.peg.
- 4-Hydroxyvoriconazole Glucuronide + H2O -> 4-Hydroxyvoriconazole + D-glucuronate + H+ in the cytosol. 4-Hydroxyvoriconazole Glucuronide beta-glucuronidase, encoded by 765086.3.601_56.peg.
- 5-hydroxy-fluvastatin-glucuronide + H2O -> 5-hydroxy-fluvastatin + D-glucuronate in the cytosol. 5-hydroxy-fluvastatin-glucuronide beta-glucuronidase, encoded by 765086.3.601_56.peg.
- 5-Hydroxy-Sulfapyridine-O-Glucuronide + H2O -> 5-Hydroxy-Sulfapyridine + D-glucuronate + H+ in the cytosol. 5-Hydroxy-Sulfapyridine-O-Glucuronide beta-glucuronidase, encoded by 765086.3.601_56.peg.
- 6-beta-OH-gliclazide-glucuronide + H2O -> 6-beta-OH-gliclazide + D-glucuronate in the cytosol. 6-beta-OH-gliclazide-glucuronide beta-glucuronidase, encoded by 765086.3.601_56.peg.
- 6-hydroxy-fluvastatin-glucuronide + H2O -> 6-hydroxy-fluvastatin + D-glucuronate in the cytosol. 6-hydroxy-fluvastatin-glucuronide beta-glucuronidase, encoded by 765086.3.601_56.peg.
- 7-beta-OH-gliclazide-glucuronide + H2O -> 7-beta-OH-gliclazide + D-glucuronate in the cytosol. 7-beta-OH-gliclazide beta-glucuronidase, encoded by 765086.3.601_56.peg.
- 7-hydroxy-Efavirenz Glucuronide + H2O -> 7-hydroxy-Efavirenz + D-glucuronate + H+ in the cytosol. 7-hydroxy-Efavirenz Glucuronide beta-glucuronidase, encoded by 765086.3.601_56.peg.
- 8,14-Dihydroxyefavirenz Glucuronide + H2O -> 8,14-Dihydroxyefavirenz + D-glucuronate + H+ in the cytosol. 8 14-Dihydroxyefavirenz Glucuronide beta-glucuronidase, encoded by 765086.3.601_56.peg.
- 8-hydroxy-Efavirenz Glucuronide + H2O -> 8-hydroxy-Efavirenz + D-glucuronate + H+ in the cytosol. 8-hydroxy-Efavirenz Glucuronide beta-glucuronidase, encoded by 765086.3.601_56.peg.
- Acetaminophen glucuronide + H2O -> acetaminophen/ paracetamol + D-glucuronate in the cytosol. Acetaminophen glucuronide beta-glucuronidase, encoded by 765086.3.601_56.peg.
- Acetaminophen Glucuronide + H2O -> acetaminophen/ paracetamol + D-glucuronate in the cytosol. Acetaminophen Glucuronide beta-glucuronidase, encoded by 765086.3.601_56.peg.
- Acetyl 4-Aminobenzoylglycine Glucuronide + H2O -> Acetyl 4-Aminobenzoylglycine + D-glucuronate in the cytosol. Acetyl 4-Aminobenzoylglycine Glucuronide beta-glucuronidase, encoded by 765086.3.601_56.peg.
- 4-Hydroxyalprazolam Glucuronide + H2O -> 4-Hydroxyalprazolam + D-glucuronate in the cytosol. 4-Hydroxyalprazolam Glucuronide beta-glucuronidase, encoded by 765086.3.601_56.peg.
- Alpha-Hydroxyalprazolam Glucuronide + H2O -> Alpha-Hydroxyalprazolam + D-glucuronate in the cytosol. Alpha-Hydroxyalprazolam Glucuronide beta-glucuronidase, encoded by 765086.3.601_56.peg.
- Desmethylalfentanil Glucuronide (AM14 Glucuronide) + H2O -> Desmethylalfentanil (AM14) + D-glucuronate + H+ in the cytosol. Desmethylalfentanil Glucuronide (AM14 Glucuronide) beta-glucuronidase, encoded by 765086.3.601_56.peg.
- AM1c-glucuronide (cyclosporine) + H2O -> AM1c (cyclosporine) + D-glucuronate in the cytosol. AM1c-glucuronide (cyclosporine) beta-glucuronidase, encoded by 765086.3.601_56.peg.
- N-(4-Hydroxyphenyl)Propanamide Glucuronide (AM5 Glucuronide) + H2O -> N-(4-Hydroxyphenyl)Propanamide (AM5) + D-glucuronate + H+ in the cytosol. N-(4-Hydroxyphenyl)Propanamide Glucuronide (AM5 Glucuronide) beta-glucuronidase, encoded by 765086.3.601_56.peg.
- Desmethylnoralfentanil Glucuronide (AM6 Glucuronide) + H2O -> Desmethylnoralfentanil (AM6) + D-glucuronate + H+ in the cytosol. Desmethylnoralfentanil Glucuronide (AM6 Glucuronide) beta-glucuronidase, encoded by 765086.3.601_56.peg.
- Carboxylamiodarone Glucuronide (M19) + H2O -> Carboxylamiodarone (M12) + D-glucuronate + H+ in the cytosol. Carboxylamiodarone Glucuronide (M19) beta-glucuronidase, encoded by 765086.3.601_56.peg.
- Amiodarone Glucuronide (M16) + H2O -> Amiodarone + D-glucuronate + H+ in the cytosol. Amiodarone Glucuronide (M16) beta-glucuronidase, encoded by 765086.3.601_56.peg.
- Amantadine M6 Glucuronide + H2O -> Oxidation Product Of M3 M6 + D-glucuronate in the cytosol. Amantadine M6 Glucuronide beta-glucuronidase, encoded by 765086.3.601_56.peg.
- 4-Aminobenzoylglycine Glucuronide + H2O -> 4-Aminobenzoylglycine + D-glucuronate in the cytosol. 4-Aminobenzoylglycine Glucuronide beta-glucuronidase, encoded by 765086.3.601_56.peg.
- atorvastatin-acyl-glucuronide / G2 -> atorvastatin-lactone + D-glucuronate in the cytosol. atorvastatin-acyl-glucuronide / G2 beta-glucuronidase, encoded by 765086.3.601_56.peg.
- atorvastatin-ether-glucuronide -G1 + 2 H2O -> atorvastatin-acid + 2 D-glucuronate in the cytosol. atorvastatin-ether-glucuronide -G1 beta-glucuronidase, encoded by 765086.3.601_56.peg.
- atorvastatin-lactone-ether-glucuronide / G3 + H2O -> atorvastatin-lactone + D-glucuronate in the cytosol. atorvastatin-lactone-ether-glucuronide / G3 beta-glucuronidase, encoded by 765086.3.601_56.peg.
- Bis-(P-Hydroxy-Phenyl)-Pyridyl-2-Methane Glucuronide + H2O -> (Bis-(P-Hydroxyphenyl)-Pyridyl-2-Methane + D-glucuronate + H+ in the cytosol. Bis-(P-Hydroxy-Phenyl)-Pyridyl-2-Methane Glucuronide beta-glucuronidase, encoded by 765086.3.601_56.peg.
- BILR M10 + H2O -> BILR 355 + D-glucuronate + H+ in the cytosol. BILR M10 beta-glucuronidase, encoded by 765086.3.601_56.peg.
- BILR M12 + H2O -> BILR M7 + D-glucuronate + H+ in the cytosol. BILR M12 beta-glucuronidase, encoded by 765086.3.601_56.peg.
- BILR M15 + H2O -> BILR M14 + D-glucuronate + H+ in the cytosol. BILR M15 beta-glucuronidase, encoded by 765086.3.601_56.peg.
- BILR M16 + H2O -> BILR 355 + D-glucuronate + H+ in the cytosol. BILR M16 beta-glucuronidase, encoded by 765086.3.601_56.peg.
- Bosentan Glucuronide + H2O -> Bosentan + D-glucuronate + H+ in the cytosol. Bosentan Glucuronide beta-glucuronidase, encoded by 765086.3.601_56.peg.
- Benzoic Acid Glucuronide + H2O -> benzoate + D-glucuronate + H+ in the cytosol. Benzoic Acid Glucuronide beta-glucuronidase, encoded by 765086.3.601_56.peg.
- S-carboxy ibuprofen glucuronide + H2O -> S-carboxy ibuprofen + D-glucuronate + H+ in the cytosol. S-carboxy ibuprofen beta-glucuronidase, encoded by 765086.3.601_56.peg.
- Carbamazepine Glucuronide + H2O -> Carbamazepine + D-glucuronate in the cytosol. Carbamazepine Glucuronide beta-glucuronidase, encoded by 765086.3.601_56.peg.
- CD6168 Glucuronide + H2O -> CD6168 + D-glucuronate + 2 H+ in the cytosol. CD6168 Glucuronide beta-glucuronidase, encoded by 765086.3.601_56.peg.
- Chloramphenicol 3-Glucuronide + H2O -> Chloramphenicol + D-glucuronate in the cytosol. Chloramphenicol 3-Glucuronide beta-glucuronidase, encoded by 765086.3.601_56.peg.
- Carboxycelecoxib Glucuronide + H2O -> Carboxycelecoxib + D-glucuronate + H+ in the cytosol. Carboxycelecoxib Glucuronide beta-glucuronidase, encoded by 765086.3.601_56.peg.
- Celecoxib Glucuronide + H2O -> Celecoxib + D-glucuronate in the cytosol. Celecoxib Glucuronide beta-glucuronidase, encoded by 765086.3.601_56.peg.
- Clopidogrel Acyl-Beta-D-Glucuronide + H2O -> Clopidogrel Carboxylic Acid + D-glucuronate in the cytosol. Clopidogrel Acyl-Beta-D-Glucuronide beta-glucuronidase, encoded by 765086.3.601_56.peg.
- cerivastatin-M1-glucuronide + H2O -> cerivastatin-M1 + D-glucuronate in the cytosol. cerivastatin-M1-glucuronide beta-glucuronidase, encoded by 765086.3.601_56.peg.
- cerivastatin-M23-glucuronide + H2O -> cerivastatin-M23 + D-glucuronate in the cytosol. cerivastatin-M23-glucuronide beta-glucuronidase, encoded by 765086.3.601_56.peg.
- Deaminated Amiodarone Glucuronide (M14) + H2O -> Deaminated Amiodarone (M5) + D-glucuronate in the cytosol. Deaminated Amiodarone Glucuronide (M14) beta-glucuronidase, encoded by 765086.3.601_56.peg.
- Diclofenac Acyl Glucuronide + H2O -> Diclofenac + D-glucuronate + H+ in the cytosol. Diclofenac Acyl Glucuronide beta-glucuronidase, encoded by 765086.3.601_56.peg.
- Di-N-Desethylamiodarone Glucuronide Conjugate (DDEA_Glc) + H2O -> Di-N-Desethylamiodarone (DDEA) + D-glucuronate in the cytosol. Di-N-Desethylamiodarone Glucuronide Conjugate (DDEA_Glc) beta-glucuronidase, encoded by 765086.3.601_56.peg.
- Desmethylastemozole Glucuronide + H2O -> Desmethylastemizole + D-glucuronate in the cytosol. Desmethylastemozole Glucuronide beta-glucuronidase, encoded by 765086.3.601_56.peg.
- Gemcitabine + H2O + H+ -> 2,2-Difluorodeoxyuridine + Ammonium in the cytosol. Cytidine Deaminase (Gemcitabine), encoded by 765086.3.2206.peg.
- Digoxin 16-Glucuronide + H2O -> Digoxin + D-glucuronate + H+ in the cytosol. Digoxin 16-Glucuronide beta-glucuronidase, encoded by 765086.3.601_56.peg.
- Deleobuvir Glucuronide + H2O -> Deleobuvir + D-glucuronate + 2 H+ in the cytosol. Deleobuvir Glucuronide beta-glucuronidase, encoded by 765086.3.601_56.peg.
- Donepezil Metabolite M11 + H2O -> 6-O-Desmethyldonepezil + D-glucuronate in the cytosol. Donepezil Metabolite M11 beta-glucuronidase, encoded by 765086.3.601_56.peg.
- Donepezil Metabolite M12 + H2O -> 5-O-Desmethyl Donepezil + D-glucuronate in the cytosol. Donepezil Metabolite M12 beta-glucuronidase, encoded by 765086.3.601_56.peg.
- Donepezil Metabolite M13 + H2O -> Donepezil Metabolite M9 + D-glucuronate in the cytosol. Donepezil Metabolite M13 beta-glucuronidase, encoded by 765086.3.601_56.peg.
- Donepezil Metabolite M14 + H2O -> Donepezil Metabolite M9 + D-glucuronate in the cytosol. Donepezil Metabolite M14 beta-glucuronidase, encoded by 765086.3.601_56.peg.
- Etravarine Dihydroxylated Glucuronide + H2O -> Etravarine Dihydroxylated (M4, M5, M6) + D-glucuronate + H+ in the cytosol. Etravarine Dihydroxylated Glucuronide beta-glucuronidase, encoded by 765086.3.601_56.peg.
- Dihydroxyvoriconazole Glucuronide + H2O -> Dihydroxyvoriconazole + D-glucuronate + H+ in the cytosol. Dihydroxyvoriconazole Glucuronide beta-glucuronidase, encoded by 765086.3.601_56.peg.
- Dextrorphan O-Glucuronide + H2O -> Dextrorphan + D-glucuronate + H+ in the cytosol. Dextrorphan O-Glucuronide beta-glucuronidase, encoded by 765086.3.601_56.peg.
- Efavirenz Glucuronide + H2O -> Efavirenz + D-glucuronate + H+ in the cytosol. Efavirenz Glucuronide beta-glucuronidase, encoded by 765086.3.601_56.peg.
- Eltrombopag Glucuronide (M2) + H2O -> Eltrombopag + D-glucuronate + H+ in the cytosol. Eltrombopag Glucuronide (M2) beta-glucuronidase, encoded by 765086.3.601_56.peg.
- Eltrombopag M4 (Glucuronide Conjugate) + H2O -> D-glucuronate + H+ + Sb_Y (Intermediate Of M4) in the cytosol. Eltrombopag M4 (Glucuronide Conjugate) beta-glucuronidase, encoded by 765086.3.601_56.peg.
- 17beta-estradiol 3-glucosiduronic acid + H2O -> Estradiol c + D-glucuronate + H+ in the cytosol. Estradiol-17-glucuronide beta-glucuronidase, encoded by 765086.3.601_56.peg.
- 16-Glucuronide-estriol + H2O -> Estriol c + D-glucuronate + H+ in the cytosol. Estriol-16-glucuronide beta-glucuronidase, encoded by 765086.3.601_56.peg.
- estrone 3-glucosiduronic acid + H2O -> Estrone cytosol + D-glucuronate + H+ in the cytosol. Estrone-3-glucuronide beta-glucuronidase, encoded by 765086.3.601_56.peg.
- Ezetimibe Glucuronide + H2O -> Ezetimibe + D-glucuronate in the cytosol. Ezetimibe Glucuronide beta-glucuronidase, encoded by 765086.3.601_56.peg.
- fluvstatin-glucuronide + H2O -> fluvastatin + D-glucuronate in the cytosol. fluvstatin-glucuronide beta-glucuronidase, encoded by 765086.3.601_56.peg.
- des-isopropyl-dihydro-fluvastatin-tetranor-glucuronide + H2O -> des-isopropyl-dihydro-fluvastatin-tetranor + D-glucuronate in the cytosol. des-isopropyl-dihydro-fluvastatin-tetranor-glucuronide beta-glucuronidase, encoded by 765086.3.601_56.peg.
- Galantamine Glucuronide + H2O -> D-glucuronate + Galantamine in the cytosol. Galantamine Glucuronide beta-glucuronidase, encoded by 765086.3.601_56.peg.
- Gemfibrozil 1-O-Beta-Glucuronide + H2O -> D-glucuronate + Gemfibrozil + H+ in the cytosol. Gemfibrozil 1-O-Beta-Glucuronide beta-glucuronidase, encoded by 765086.3.601_56.peg.
- M3 Glucuronide + H2O -> D-glucuronate + Gemfibrozil M3 (Benzoic Acid Metabolite) + H+ in the cytosol. M3 Glucuronide beta-glucuronidase, encoded by 765086.3.601_56.peg.
- M2 Glucuronide + H2O -> D-glucuronate + Gemfibrozil M2 (Benzyl Alcohol Metabolite) + H+ in the cytosol. M2 Glucuronide beta-glucuronidase, encoded by 765086.3.601_56.peg.
- M1 Glucuronide + H2O -> D-glucuronate + Gemfibrozil M1 (4-Ring Hydroxylated Metabolite) + H+ in the cytosol. M1 Glucuronide beta-glucuronidase, encoded by 765086.3.601_56.peg.
- glucuronide-thiomethyl-acetaminophen conjugate + H2O -> D-glucuronate + thiomethyl-conjugate-acetaminophen in the cytosol. glucuronide-thiomethyl-acetaminophen conjugate beta-glucuronidase, encoded by 765086.3.601_56.peg.
- H2O + Hesperetin 3,7-Diglucuronide -> D-glucuronate + Hesperetin 7-O-Glucuronide (Aglycone Of Hesperidin) in the cytosol. Hesperetin 3 7-Diglucuronide beta-glucuronidase, encoded by 765086.3.601_56.peg.
- H2O + Hesperetin 7-O-Glucuronide (Aglycone Of Hesperidin) -> D-glucuronate + Hesperetin in the cytosol. Hesperetin 7-O-Glucuronide (Aglycone Of Hesperidin) beta-glucuronidase, encoded by 765086.3.601_56.peg.
- H2O + Hesperetin 3,7-Diglucuronide -> D-glucuronate + Hesperetin 3-O-Glucuronide (Aglycone Of Hesperidin) in the cytosol. Hesperetin 3 7-Diglucuronide beta-glucuronidase, encoded by 765086.3.601_56.peg.
- H2O + Hesperetin 3-O-Glucuronide (Aglycone Of Hesperidin) -> D-glucuronate + Hesperetin in the cytosol. Hesperetin 3-O-Glucuronide (Aglycone Of Hesperidin) beta-glucuronidase, encoded by 765086.3.601_56.peg.
- H2O + Hesperetin 3-O-Glucuronide 7-Sulfate -> D-glucuronate + H+ + Hesperetin 7-O-Sulfate in the cytosol. Hesperetin 3-O-Glucuronide 7-Sulfate beta-glucuronidase, encoded by 765086.3.601_56.peg.
- H2O + Hesperetin 7-O-Glucuronide 3-Sulfate -> D-glucuronate + H+ + Hesperetin 3-O-Sulfate in the cytosol. Hesperetin 7-O-Glucuronide 3-Sulfate beta-glucuronidase, encoded by 765086.3.601_56.peg.
- H2O + ibuprofen acyl glucuronide -> D-glucuronate + H+ + ibuprofen-S in the cytosol. ibuprofen acyl glucuronide beta-glucuronidase, encoded by 765086.3.601_56.peg.
- H2O + Indomethacin Glucuronide -> D-glucuronate + H+ + Indomethacin in the cytosol. Indomethacin Glucuronide beta-glucuronidase, encoded by 765086.3.601_56.peg.
- H2O + Indanyl Glucuronide M1 -> D-glucuronate + H+ + Indinavir in the cytosol. Indanyl Glucuronide M1 beta-glucuronidase, encoded by 765086.3.601_56.peg.
- H2O + Isosorbide 5-Mononitrate 2-Beta-D-Glucuronide -> D-glucuronate + Isosorbide 5-Mononitrate in the cytosol. Isosorbide 5-Mononitrate 2-Beta-D-Glucuronide beta-glucuronidase, encoded by 765086.3.601_56.peg.
- H2O + Ketoprofen Glucuronide -> D-glucuronate + H+ + Ketoprofen (2-(3-Benzoylphenyl)Propionic Acid) in the cytosol. Ketoprofen Glucuronide beta-glucuronidase, encoded by 765086.3.601_56.peg.
- H2O + Losartan-N1-glucuronide -> D-glucuronate + H+ + Losartan in the cytosol. Losartan-N1-glucuronide beta-glucuronidase, encoded by 765086.3.601_56.peg.
- H2O + Losartan-M4 (glucuronide derivative) -> D-glucuronate + H+ + Losartan-E3174/ losartan-M6 in the cytosol. Losartan-M4 (glucuronide derivative) beta-glucuronidase, encoded by 765086.3.601_56.peg.
- H2O + Losartan-N2-glucuronide / Losartan-M7 -> D-glucuronate + H+ + Losartan in the cytosol. Losartan-N2-glucuronide / Losartan-M7 beta-glucuronidase, encoded by 765086.3.601_56.peg.
- H2O + Midazolam-Glucuronide -> D-glucuronate + H+ + Midazolam in the cytosol. Midazolam-glucuronide beta-glucuronidase, encoded by 765086.3.601_56.peg.
- H2O + Midazolam Glucuronide -> D-glucuronate + Midazolam in the cytosol. Midazolam Glucuronide beta-glucuronidase, encoded by 765086.3.601_56.peg.
- H2O + Misonidazole Glucuronide -> D-glucuronate + Misonidazole in the cytosol. Misonidazole Glucuronide beta-glucuronidase, encoded by 765086.3.601_56.peg.
- H2O + Morphine 3-Glucuronide -> D-glucuronate + H+ + Morphine in the cytosol. Morphine 3-Glucuronide beta-glucuronidase, encoded by 765086.3.601_56.peg.
- H2O + Morphine 6-Glucuronide -> D-glucuronate + H+ + Morphine in the cytosol. Morphine 6-Glucuronide beta-glucuronidase, encoded by 765086.3.601_56.peg.
- H2O + Metronidazole Beta-D-Glucuronide -> D-glucuronate + Metronidazole in the cytosol. Metronidazole Beta-D-Glucuronide beta-glucuronidase, encoded by 765086.3.601_56.peg.
- H2O + Nisoldipine (M5) Glucuronide -> D-glucuronate + H+ + Nisoldipine (M5) in the cytosol. Nisoldipine (M5) Glucuronide beta-glucuronidase, encoded by 765086.3.601_56.peg.
- H2O + H+ + Norverapamil Glucuronide -> D-glucuronate + Norverapamil in the cytosol. Norverapamil Glucuronide beta-glucuronidase, encoded by 765086.3.601_56.peg.
- N-Hydroxylated Phenacetin Glucuronide + H2O -> N-Hydroxylated Phenacetin + D-glucuronate in the cytosol. N-Hydroxylated Phenacetin Glucuronide beta-glucuronidase, encoded by 765086.3.601_56.peg.
- H2O + O-Desmethylepigalantamine Glucuronide -> D-glucuronate + O-Desmethylepigalantamine in the cytosol. O-Desmethylepigalantamine Glucuronide beta-glucuronidase, encoded by 765086.3.601_56.peg.
- H2O + O-Desmethylgalantamine Glucuronide -> D-glucuronate + O-Desmethylgalantamine in the cytosol. O-Desmethylgalantamine Glucuronide beta-glucuronidase, encoded by 765086.3.601_56.peg.
- H2O + Etravarine Monohydroxylated Glucuronide (M7) -> D-glucuronate + H+ + Etravarine Monohydroxylated (M1, M2, M3) in the cytosol. Etravarine Monohydroxylated Glucuronide (M7) beta-glucuronidase, encoded by 765086.3.601_56.peg.
- H2O + Phenobarbital O-Glucuronide -> D-glucuronate + P-Hydroxyphenobarbital in the cytosol. Phenobarbital O-Glucuronide beta-glucuronidase, encoded by 765086.3.601_56.peg.
- H2O + 3-(3-Hydroxyphenyl)Propionate Glucuronide -> D-glucuronate + p-hydroxyphenylpropionic acid in the cytosol. 3-(3-Hydroxyphenyl)Propionate Glucuronide beta-glucuronidase, encoded by 765086.3.601_56.peg.
- H2O + Phenacetin Glucuronide -> N-Hydroxylated Phenacetin + D-glucuronate in the cytosol. Phenacetin Glucuronide beta-glucuronidase, encoded by 765086.3.601_56.peg.
- H2O + Probenecid Acyl Beta-D-Glucuronide -> D-glucuronate + H+ + Probenecid in the cytosol. Probenecid Acyl Beta-D-Glucuronide beta-glucuronidase, encoded by 765086.3.601_56.peg.
- H2O + Prontosil Glucuronide -> D-glucuronate + Prontosil in the cytosol. Prontosil Glucuronide beta-glucuronidase, encoded by 765086.3.601_56.peg.
- H2O + Propranolol Glucuronide -> D-glucuronate + Propranolol in the cytosol. Propranolol Glucuronide beta-glucuronidase, encoded by 765086.3.601_56.peg.
- H2O + Paroxetine Mii Glucuronide -> D-glucuronate + H+ + Paroxetine Mii in the cytosol. Paroxetine Mii Glucuronide beta-glucuronidase, encoded by 765086.3.601_56.peg.
- H2O + Paroxetine Mi Glucuronide -> D-glucuronate + H+ + Paroxetine Mi in the cytosol. Paroxetine Mi Glucuronide beta-glucuronidase, encoded by 765086.3.601_56.peg.
- 2 H2O + pitavastatin-glucuronide -> 2 D-glucuronate + 2 H+ + pitavastatin in the cytosol. pitavastatin-glucuronide beta-glucuronidase, encoded by 765086.3.601_56.peg.
- H2O + pravastatin glucuronide -> D-glucuronate + pravastatin in the cytosol. pravastatin glucuronide beta-glucuronidase, encoded by 765086.3.601_56.peg.
- H2O + Lactam N-Glucuronide Of R406 -> D-glucuronate + H+ + R406 in the cytosol. Lactam N-Glucuronide Of R406 beta-glucuronidase, encoded by 765086.3.601_56.peg.
- H2O + Glucuronide R529 -> D-glucuronate + H+ + R529 in the cytosol. Glucuronide R529 beta-glucuronidase, encoded by 765086.3.601_56.peg.
- H2O + regorafenib-N-ß-glucuronide -> D-glucuronate + H+ + Regorafenib in the cytosol. Regorafenib-glucuronide beta-glucuronidase, encoded by 765086.3.601_56.peg.
- H2O + Repaglinide Acyl-Beta-D-Glucuronide -> D-glucuronate + H+ + Repaglinide in the cytosol. Repaglinide Acyl-Beta-D-Glucuronide beta-glucuronidase, encoded by 765086.3.601_56.peg.
- H2O + SKF 104557 Carbamyl Glucuronide -> CO2 + D-glucuronate + H+ + SKF 104557 (N-Despropyl Ropinirole) in the cytosol. SKF 104557 Carbamyl Glucuronide beta-glucuronidase, encoded by 765086.3.601_56.peg.
- H2O + SKF 96990 Glucuronide -> D-glucuronate + SKF 96990 in the cytosol. SKF 96990 Glucuronide beta-glucuronidase, encoded by 765086.3.601_56.peg.
- H2O + SKF 89124 Glucuronide -> D-glucuronate + Hydroxy Ropinirole in the cytosol. SKF 89124 Glucuronide beta-glucuronidase, encoded by 765086.3.601_56.peg.
- 2 H2O + rosuvastatin-glucuronide -> 2 D-glucuronate + 2 H+ + rosuvastatin in the cytosol. rosuvastatin-glucuronide beta-glucuronidase, encoded by 765086.3.601_56.peg.
- R-6-Hydroxywarfarin Glucuronate + H2O -> R-6-Hydroxywarfarin + D-glucuronate + 2 H+ in the cytosol. R-6-Hydroxywarfarin Glucuronate beta-glucuronidase, encoded by 765086.3.601_56.peg.
- R-7-Hydroxy Warfarin Glucuronate + H2O -> R-7-Hydroxywarfarin + D-glucuronate + 2 H+ in the cytosol. R-7-Hydroxy Warfarin Glucuronate beta-glucuronidase, encoded by 765086.3.601_56.peg.
- R-8-Hydroxywarfarin Glucuronate + H2O -> R-8-Hydroxywarfarin + D-glucuronate + 2 H+ in the cytosol. R-8-Hydroxywarfarin Glucuronate beta-glucuronidase, encoded by 765086.3.601_56.peg.
- H2O + SCH 488128 -> Ezetimibe + D-glucuronate in the cytosol. SCH 488128 beta-glucuronidase, encoded by 765086.3.601_56.peg.
- H2O + SCH 57871 Glucuronide -> D-glucuronate + SCH 57871 in the cytosol. SCH 57871 Glucuronide beta-glucuronidase, encoded by 765086.3.601_56.peg.
- H2O + Nw 1689 Acyl Glucuronide -> D-glucuronate + H+ + Nw 1689 (N-Dealkylated Safinamide) in the cytosol. Nw 1689 Acyl Glucuronide beta-glucuronidase, encoded by 765086.3.601_56.peg.
- H2O + Sulfathiazole Glucuronide -> D-glucuronate + Sulfathiazole in the cytosol. Sulfathiazole Glucuronide beta-glucuronidase, encoded by 765086.3.601_56.peg.
- H2O + simvastatin-acyl-glucuronide -> D-glucuronate + H+ + simvastatin dihydroxy acid form in the cytosol. simvastatin-acyl-glucuronide beta-glucuronidase, encoded by 765086.3.601_56.peg.
- H2O + 2-Sulfamoylacetylphenol Glucuronide -> D-glucuronate + H+ + 2-Sulfamoylacetylphenol in the cytosol. 2-Sulfamoylacetylphenol Glucuronide beta-glucuronidase, encoded by 765086.3.601_56.peg.
- H2O + SN38 glucuronide -> D-glucuronate + H+ + SN-38 in the cytosol. SN38 glucuronide beta-glucuronidase, encoded by 765086.3.601_56.peg.
- H2O + Sulfinpyrazone Glucuronide -> D-glucuronate + Sulfinpyrazone in the cytosol. Sulfinpyrazone Glucuronide beta-glucuronidase, encoded by 765086.3.601_56.peg.
- H2O + Sulfinpyrazone Sulfone Glucuronide -> D-glucuronate + Sulfinpyrazone Sulfone in the cytosol. Sulfinpyrazone Sulfone Glucuronide beta-glucuronidase, encoded by 765086.3.601_56.peg.
- H2O + Sitagliptin M3 (Ether Glucuronide Conjugate Of A Hydroxylated Derivative) -> D-glucuronate + Sitagliptin in the cytosol. Sitagliptin M3 (Ether Glucuronide Conjugate Of A Hydroxylated Derivative) beta-glucuronidase, encoded by 765086.3.601_56.peg.
- H2O + H+ + Sitagliptin M4 (N-Carbomyl Glucuronide Conjugate) -> CO2 + D-glucuronate + Sitagliptin in the cytosol. Sitagliptin M4 (N-Carbomyl Glucuronide Conjugate) beta-glucuronidase, encoded by 765086.3.601_56.peg.
- S-4-Hydroxywarfarin Glucuronate + H2O -> S-4-Hydroxywarfarin + D-glucuronate + 2 H+ in the cytosol. S-4-Hydroxywarfarin Glucuronate beta-glucuronidase, encoded by 765086.3.601_56.peg.
- S-6-Hydroxywarfarin Glucuronate + H2O -> S-6-Hydroxywarfarin + D-glucuronate + 2 H+ in the cytosol. S-6-Hydroxywarfarin Glucuronate beta-glucuronidase, encoded by 765086.3.601_56.peg.
- H2O + N-(2-Methyl-3-Chlorophenyl)-Anthranilic Acid -> D-glucuronate + H+ + Tolfenamic Acid in the cytosol. N-(2-Methyl-3-Chlorophenyl)-Anthranilic Acid beta-glucuronidase, encoded by 765086.3.601_56.peg.
- H2O + Troglitazone Glucuronide -> D-glucuronate + Troglitazone in the cytosol. Troglitazone Glucuronide beta-glucuronidase, encoded by 765086.3.601_56.peg.
- H2O + N-(2-Hydroxymethyl-3-Chlorophenyl)-Anthranilic Acid -> D-glucuronate + H+ + Tolfenamic Acid 2 in the cytosol. N-(2-Hydroxymethyl-3-Chlorophenyl)-Anthranilic Acid beta-glucuronidase, encoded by 765086.3.601_56.peg.
- H2O + N-(2-Hydroxymethyl-3-Chloro-4-Hydroxyphenyl)-Anthranilic Acid -> D-glucuronate + H+ + Tolfenamic Acid 2A in the cytosol. N-(2-Hydroxymethyl-3-Chloro-4-Hydroxyphenyl)-Anthranilic Acid beta-glucuronidase, encoded by 765086.3.601_56.peg.
- H2O + N-(2-Formyl-3-Chlorophenyl) Anthranilic Acid -> D-glucuronate + H+ + Tolfenamic Acid 3 in the cytosol. N-(2-Formyl-3-Chlorophenyl) Anthranilic Acid beta-glucuronidase, encoded by 765086.3.601_56.peg.
- H2O + Tolfenamic Acid M4A -> D-glucuronate + H+ + Tolfenamic Acid 1A in the cytosol. Tolfenamic Acid M4A beta-glucuronidase, encoded by 765086.3.601_56.peg.
- H2O + N-(2-Methyl-3- Chloro-4-Hydroxyphenyl)-Anthranilic Acid -> D-glucuronate + H+ + Tolfenamic Acid 1A in the cytosol. N-(2-Methyl-3- Chloro-4-Hydroxyphenyl)-Anthranilic Acid beta-glucuronidase, encoded by 765086.3.601_56.peg.
- H2O + Tolfenamic Acid M5A -> D-glucuronate + Tolfenamic Acid 1B in the cytosol. Tolfenamic Acid M5A beta-glucuronidase, encoded by 765086.3.601_56.peg.
- H2O + Tolfenamic Acid M5B -> D-glucuronate + N-(2-Methyl-3-Chloro-5-Hydroxyphenyl)-Anthranilic Acid in the cytosol. Tolfenamic Acid M5B beta-glucuronidase, encoded by 765086.3.601_56.peg.
- H2O + N-(2-Methyl-3-Chloro-5-Hydroxyphenyl)-Anthranilic Acid -> D-glucuronate + H+ + Tolfenamic Acid 1B in the cytosol. N-(2-Methyl-3-Chloro-5-Hydroxyphenyl)-Anthranilic Acid beta-glucuronidase, encoded by 765086.3.601_56.peg.
- H2O + N-(2-Carboxy-3-Chlorophenyl)-Anthranilic Acid -> D-glucuronate + H+ + Tolfenamic Acid 4 in the cytosol. N-(2-Carboxy-3-Chlorophenyl)-Anthranilic Acid beta-glucuronidase, encoded by 765086.3.601_56.peg.
- H2O + N-(2-Methyl-3-Chloro-4-Metoxyphenyl)-Anthranilic Acid -> D-glucuronate + H+ + Tolfenamic Acid 1X in the cytosol. N-(2-Methyl-3-Chloro-4-Metoxyphenyl)-Anthranilic Acid beta-glucuronidase, encoded by 765086.3.601_56.peg.
- H2O + Telmisartan Glucuronide -> D-glucuronate + H+ + Telmisartan in the cytosol. Telmisartan Glucuronide beta-glucuronidase, encoded by 765086.3.601_56.peg.
- H2O + Tolcapone N-Acetyl Amino Glucuronide -> D-glucuronate + Tolcapone N-Acetyl Amino Metabolite in the cytosol. Tolcapone N-Acetyl Amino Glucuronide beta-glucuronidase, encoded by 765086.3.601_56.peg.
- H2O + Tolcapone Amine Glucuronide -> D-glucuronate + Tolcapone Amine Derivative in the cytosol. Tolcapone Amine Glucuronide beta-glucuronidase, encoded by 765086.3.601_56.peg.
- H2O + Tolcapone 3-Beta-D-Glucuronide -> D-glucuronate + Tolcapone in the cytosol. Tolcapone 3-Beta-D-Glucuronide beta-glucuronidase, encoded by 765086.3.601_56.peg.
- H2O + Tempol 1-O-Glucuronide And 4-O-Glucoside -> D-glucuronate + H+ + Tempol 4-O-Glucoside in the cytosol. Tempol 1-O-Glucuronide And 4-O-Glucoside beta-glucuronidase, encoded by 765086.3.601_56.peg.
- H2O + Tempol 4-O-Glucuronide -> D-glucuronate + H+ + Tempol Hydroxylamine in the cytosol. Tempol 4-O-Glucuronide beta-glucuronidase, encoded by 765086.3.601_56.peg.
- H2O + thiomethyl-sulphoxide-acetaminophen-glucuronide -> D-glucuronate + thiomethyl-sulphoxide-conjugate-acetaminophen in the cytosol. thiomethyl-sulphoxide-acetaminophen-glucuronide beta-glucuronidase, encoded by 765086.3.601_56.peg.
- 2 S-Adenosyl-L-homocysteine + Eltrombopag M3 (Glucuronide Conjugate) + 4 H+ + 2 NADH -> 2 S-Adenosyl-L-methionine + D-glucuronate + 2 NAD+ + Sb-611855 (Intermediate Of M3) in the cytosol. Eltrombopag M3 (Glucuronide Conjugate) beta-glucuronidase, encoded by 765086.3.601_56.peg.
- S-Adenosyl-L-methionine + glucuronide-conjugate of 3-methoxy-acetaminophen + H2O -> 3-methoxy-acetaminophen + S-Adenosyl-L-homocysteine + D-glucuronate + H+ in the cytosol. glucuronide-conjugate of 3-methoxy-acetaminophen beta-glucuronidase, encoded by 765086.3.601_56.peg.

Genes: 765086.3.601_56.peg, 765086.3.2206.peg